A KEGG organism pathway
Organism: Azospirillum baldaniorum Sp245 (Prokaryotes > Bacteria > Alphaproteobacteria > Azospirillum) (part 9 of 9)
The steps and any description are KEGG's general ones. This genome's genes are matched to them by orthology.

Further reactions
Nitrile <=> Ammonia. Nitrile + 2 H2O <=> Carboxylate + Ammonia (R00540, EC 3.5.5.1). Catalysed by nitrilase: nitA.
L-Asparagine <=> L-Aspartate. ATP + L-Aspartate + L-Glutamine + H2O <=> AMP + Diphosphate + L-Asparagine + L-Glutamate (R00578, EC 6.3.5.4). Catalysed by asparagine synthase (glutamine-hydrolysing): asnB (AZOBR_p1110151), asnB (AZOBR_p210070).
ITP <=> IMP. ITP + H2O <=> IMP + Diphosphate (R00720, EC 3.6.1.66). Catalysed by XTP/dITP diphosphohydrolase: AZOBR_10485; nucleoside triphosphate diphosphatase: mazG.
ITP <=> IDP. ATP + IDP <=> ADP + ITP (R00722, EC 2.7.4.6). Catalysed by nucleoside-diphosphate kinase: ndk.
Ethanol <=> Acetaldehyde. Ethanol + NAD+ <=> Acetaldehyde + NADH + H+ (R00754, EC 1.1.1.1). Catalysed by S-(hydroxymethyl)glutathione dehydrogenase / alcohol dehydrogenase: frmA; acetaldehyde dehydrogenase / alcohol dehydrogenase: adhE; alcohol dehydrogenase, propanol-preferring: adhA.
ADP-ribose <=> D-Ribose 5-phosphate. ADP-ribose + H2O <=> AMP + D-Ribose 5-phosphate (R01054, EC 3.6.1.13, 3.6.1.-). Catalysed by ADP-ribose diphosphatase: AZOBR_110094, nudF (AZOBR_120051), AZOBR_40064, AZOBR_p60060.
Butanal <=> Butanoyl-CoA. Butanal + CoA + NAD+ <=> Butanoyl-CoA + NADH + H+ (R01172, EC 1.2.1.10). Catalysed by acetaldehyde dehydrogenase / alcohol dehydrogenase: adhE.
O-Acetyl-L-homoserine <=> L-Homocysteine. O-Acetyl-L-homoserine + Hydrogen sulfide <=> L-Homocysteine + Acetate (R01287, EC 2.5.1.49). Catalysed by O-acetylhomoserine (thiol)-lyase: metY1, metY2.
Phenyllactate <=> Phenylpyruvate. Phenyllactate + NAD+ <=> Phenylpyruvate + NADH + H+ (R01370, EC 1.1.1.237). Catalysed by hydroxycarboxylate dehydrogenase B: ldh (AZOBR_p130099).
Phenyllactate <=> Phenylpyruvate. Phenyllactate + NADP+ <=> Phenylpyruvate + NADPH + H+ (R01371, EC 1.1.1.237). Catalysed by hydroxycarboxylate dehydrogenase B: ldh.
Acyl-[acyl-carrier protein] <=> trans-2,3-Dehydroacyl-[acyl-carrier protein]. Acyl-[acyl-carrier protein] + NADP+ <=> trans-2,3-Dehydroacyl-[acyl-carrier protein] + NADPH + H+ (R01404, EC 1.3.1.10). Catalysed by enoyl-[acyl-carrier protein] reductase I: fabI1, fabI2.
5-Methylcytosine <=> Thymine. 5-Methylcytosine + H2O <=> Thymine + Ammonia (R01411, EC 3.5.4.1). Catalysed by cytosine/creatinine deaminase: AZOBR_p1140093, codA.
D-Xylonolactone <=> D-Xylonate. D-Xylonolactone + H2O <=> D-Xylonate (R02427, EC 3.1.1.110). Catalysed by xylono-1,5-lactonase: conserved protein of unknown function (AZOBR_p440161).
D-Xylonate <=> 2-Dehydro-3-deoxy-D-xylonate. D-Xylonate <=> 2-Dehydro-3-deoxy-D-xylonate + H2O (R02429, EC 4.2.1.82). Catalysed by xylonate dehydratase: ilvD (AZOBR_p440167).
D-Xylose <=> D-Xylulose (R01432, EC 5.3.1.5). Catalysed by xylose isomerase: xylA.
Cob(I)alamin <=> Cobamide coenzyme. ATP + Cob(I)alamin <=> Triphosphate + Cobamide coenzyme (R01492, EC 2.5.1.17). Catalysed by cob(I)alamin adenosyltransferase: meaD; cob(I)alamin adenosyltransferase: cobO.
Deoxycytidine <=> dCMP. dCMP + H2O <=> Deoxycytidine + Orthophosphate (R01664, EC 3.1.3.5, 3.1.3.89). Catalysed by 5'-nucleotidase: AZOBR_p140049; 5'/3'-nucleotidase: surE; 5'-nucleotidase: AZOBR_p140099; 5'-nucleotidase / UDP-sugar diphosphatase: AZOBR_p1110100.
Pyridoxal <=> Pyridoxamine. Pyridoxamine + H2O + Oxygen <=> Pyridoxal + Ammonia + Hydrogen peroxide (R01710, EC 1.4.3.5). Catalysed by pyridoxamine 5'-phosphate oxidase: pdxH.
Pyridoxal <=> Pyridoxine. Pyridoxine + Oxygen <=> Pyridoxal + Hydrogen peroxide (R01711, EC 1.4.3.5). Catalysed by pyridoxamine 5'-phosphate oxidase: pdxH.
(R)-S-Lactoylglutathione <=> (R)-Lactate. (R)-S-Lactoylglutathione + H2O <=> Glutathione + (R)-Lactate (R01736, EC 3.1.2.6). Catalysed by hydroxyacylglutathione hydrolase: AZOBR_p1110128, AZOBR_p1130156.
O-Acetyl-L-homoserine <=> L-Homoserine. Acetyl-CoA + L-Homoserine <=> CoA + O-Acetyl-L-homoserine (R01776, EC 2.3.1.31). Catalysed by homoserine O-acetyltransferase/O-succinyltransferase: AZOBR_p110045, metX; homoserine O-succinyltransferase/O-acetyltransferase: metA.
O-Acetyl-L-homoserine <=> L-Homocysteine. O-Acetyl-L-homoserine + Thiosulfate + Thioredoxin + H+ <=> L-Homocysteine + Sulfite + Thioredoxin disulfide + Acetate (R02026). Catalysed by O-acetylhomoserine (thiol)-lyase: metY1, metY2.
Imidazole-4-acetaldehyde <=> Imidazole-4-acetate. Imidazole-4-acetaldehyde + NAD+ + H2O <=> Imidazole-4-acetate + NADH + H+ (R04065, EC 1.2.1.3). Catalysed by aldehyde dehydrogenase (NAD+): alDH2B, AZOBR_p340076, AZOBR_p440112.
(S)-Lactaldehyde <=> Methylglyoxal. (S)-Lactaldehyde + NAD+ <=> Methylglyoxal + NADH + H+ (R10715, EC 1.1.1.6). Catalysed by glycerol dehydrogenase: gldA.
Nicotinamide-beta-riboside <=> Nicotinamide. Nicotinamide-beta-riboside + Orthophosphate <=> Nicotinamide + alpha-D-Ribose 1-phosphate (R02294, EC 2.4.2.1). Catalysed by purine-nucleoside phosphorylase: xapA.
Nicotinamide-beta-riboside <=> Nicotinamide D-ribonucleotide. Nicotinamide D-ribonucleotide + H2O <=> Nicotinamide-beta-riboside + Orthophosphate (R02323, EC 3.1.3.5). Catalysed by 5'-nucleotidase: AZOBR_p140049; 5'/3'-nucleotidase: surE; 5'-nucleotidase / UDP-sugar diphosphatase: AZOBR_p1110100.
Nicotinamide D-ribonucleotide <=> NAD+. NAD+ + H2O <=> AMP + Nicotinamide D-ribonucleotide (R00103, EC 3.6.1.22, 3.6.1.9). Catalysed by NAD+ diphosphatase: AZOBR_40269, AZOBR_70192; nucleoside triphosphate diphosphatase: mazG.
Nicotinamide D-ribonucleotide <=> NAD+. ATP + Nicotinamide D-ribonucleotide <=> Diphosphate + NAD+ (R00137, EC 2.7.7.18). Catalysed by nicotinate-nucleotide adenylyltransferase: AZOBR_40318.
Nicotinamide D-ribonucleotide <=> Nicotinate D-ribonucleotide. Nicotinamide D-ribonucleotide + H2O <=> Nicotinate D-ribonucleotide + Ammonia (R02322, EC 3.5.1.42). Catalysed by nicotinamide-nucleotide amidase: conserved protein of unknown function (AZOBR_p110005).
Deoxycytidine <=> Deoxyuridine. Deoxycytidine + H2O <=> Deoxyuridine + Ammonia (R02485, EC 3.5.4.5). Catalysed by cytidine deaminase: cdd.
Deoxyuridine <=> dUMP. dUMP + H2O <=> Deoxyuridine + Orthophosphate (R02102, EC 3.1.3.5, 3.1.3.89). Catalysed by 5'-nucleotidase: AZOBR_p140049; 5'/3'-nucleotidase: surE; 5'-nucleotidase: AZOBR_p140099; 5'-nucleotidase / UDP-sugar diphosphatase: AZOBR_p1110100.
Deoxyuridine <=> Uracil. Deoxyuridine + Orthophosphate <=> Uracil + 2-Deoxy-D-ribose 1-phosphate (R02484, EC 2.4.2.1). Catalysed by purine-nucleoside phosphorylase: xapA.
(R)-Lactaldehyde <=> Methylglyoxal. (R)-Lactaldehyde + NAD+ <=> Methylglyoxal + NADH + H+ (R02527, EC 1.1.1.79). Catalysed by glyoxylate/hydroxypyruvate reductase: AZOBR_40255.
(R)-S-Lactoylglutathione <=> Methylglyoxal. (R)-S-Lactoylglutathione <=> Glutathione + Methylglyoxal (R02530, EC 4.4.1.5). Catalysed by lactoylglutathione lyase: gloA (AZOBR_100289), gloA (AZOBR_p350018), gloA (AZOBR_p460052).
beta-D-Fructose 6-phosphate <=> alpha-D-Glucose 6-phosphate. alpha-D-Glucose 6-phosphate <=> beta-D-Fructose 6-phosphate (R02740, EC 5.3.1.9). Catalysed by glucose-6-phosphate isomerase: pgi.
2-Deoxy-D-ribose 5-phosphate <=> D-Glyceraldehyde 3-phosphate. 2-Deoxy-D-ribose 5-phosphate <=> D-Glyceraldehyde 3-phosphate + Acetaldehyde (R01066, EC 4.1.2.4). Catalysed by deoxyribose-phosphate aldolase: deoC (AZOBR_100130).
3-Oxoacyl-[acyl-carrier protein] <=> (3R)-3-Hydroxyacyl-[acyl-carrier protein]. (3R)-3-Hydroxyacyl-[acyl-carrier protein] + NADP+ <=> 3-Oxoacyl-[acyl-carrier protein] + NADPH + H+ (R02767, EC 1.1.1.100). Catalysed by 3-oxoacyl-[acyl-carrier protein] reductase: fabG2, fabG1, AZOBR_70201, AZOBR_p1110022, AZOBR_p1160043, AZOBR_p130154, AZOBR_p210111, fabG, AZOBR_p280096, AZOBR_p330030, putative short-chain dehydrogenase.
(3R)-3-Hydroxyacyl-[acyl-carrier protein] <=> trans-2,3-Dehydroacyl-[acyl-carrier protein]. (3R)-3-Hydroxyacyl-[acyl-carrier protein] <=> trans-2,3-Dehydroacyl-[acyl-carrier protein] + H2O (R10208, EC 4.2.1.59). Catalysed by 3-hydroxyacyl-[acyl-carrier-protein] dehydratase: fabZ.
UDP-N-acetylmuramoyl-L-alanine <=> UDP-N-acetylmuramoyl-L-alanyl-D-glutamate. ATP + UDP-N-acetylmuramoyl-L-alanine + D-Glutamate <=> ADP + Orthophosphate + UDP-N-acetylmuramoyl-L-alanyl-D-glutamate (R02783, EC 6.3.2.9). Catalysed by UDP-N-acetylmuramoylalanine--D-glutamate ligase: murD (AZOBR_180097).
UDP-N-acetylmuramoyl-L-alanyl-gamma-D-glutamyl-L-lysine <=> UDPMurNAc(oyl-L-Ala-D-gamma-Glu-L-Lys-D-Ala-D-Ala). ATP + UDP-N-acetylmuramoyl-L-alanyl-gamma-D-glutamyl-L-lysine + D-Alanyl-D-alanine <=> ADP + Orthophosphate + UDPMurNAc(oyl-L-Ala-D-gamma-Glu-L-Lys-D-Ala-D-Ala) (R04573, EC 6.3.2.10). Catalysed by UDP-N-acetylmuramoyl-tripeptide--D-alanyl-D-alanine ligase: murF.
UDPMurNAc(oyl-L-Ala-D-gamma-Glu-L-Lys-D-Ala-D-Ala) <=> MurAc(oyl-L-Ala-D-gamma-Glu-L-Lys-D-Ala-D-Ala)-diphospho-undecaprenol. UDPMurNAc(oyl-L-Ala-D-gamma-Glu-L-Lys-D-Ala-D-Ala) + di-trans,poly-cis-Undecaprenyl phosphate <=> UMP + MurAc(oyl-L-Ala-D-gamma-Glu-L-Lys-D-Ala-D-Ala)-diphospho-undecaprenol (R05629, EC 2.7.8.13). Catalysed by phospho-N-acetylmuramoyl-pentapeptide-transferase: mraY.
XTP <=> Xanthosine 5'-phosphate. XTP + H2O <=> Xanthosine 5'-phosphate + Diphosphate (R02720, EC 3.6.1.66). Catalysed by XTP/dITP diphosphohydrolase: AZOBR_10485.
Pantetheine <=> Pantetheine 4'-phosphate. ATP + Pantetheine <=> ADP + Pantetheine 4'-phosphate (R02971, EC 2.7.1.33). Catalysed by type III pantothenate kinase: AZOBR_100258.
3-Mercaptolactate <=> Mercaptopyruvate. 3-Mercaptolactate + NAD+ <=> Mercaptopyruvate + NADH + H+ (R03104, EC 1.1.1.27). Catalysed by L-lactate dehydrogenase: ldh.
UDP-N-acetylmuramoyl-L-alanine <=> UDP-N-acetylmuramate. ATP + UDP-N-acetylmuramate + L-Alanine <=> ADP + Orthophosphate + UDP-N-acetylmuramoyl-L-alanine (R03193, EC 6.3.2.8). Catalysed by UDP-N-acetylmuramate--alanine ligase: murC (AZOBR_180103).
4-Trimethylammoniobutanal <=> 4-Trimethylammoniobutanoate. 4-Trimethylammoniobutanal + NAD+ + H2O <=> 4-Trimethylammoniobutanoate + NADH + H+ (R03283, EC 1.2.1.3). Catalysed by aldehyde dehydrogenase (NAD+): alDH2B, AZOBR_p340076, AZOBR_p440112.
2-Carboxy-2,5-dihydro-5-oxofuran-2-acetate <=> 3-Carboxy-cis,cis-muconate (R03307, EC 5.5.1.2). Catalysed by 3-carboxy-cis,cis-muconate cycloisomerase: AZOBR_p330133.
(R)-3-(4-Hydroxyphenyl)lactate <=> 3-(4-Hydroxyphenyl)pyruvate. (R)-3-(4-Hydroxyphenyl)lactate + NAD+ <=> 3-(4-Hydroxyphenyl)pyruvate + NADH + H+ (R03337, EC 1.1.1.237). Catalysed by hydroxycarboxylate dehydrogenase B: ldh.
(R)-3-(4-Hydroxyphenyl)lactate <=> 3-(4-Hydroxyphenyl)pyruvate. (R)-3-(4-Hydroxyphenyl)lactate + NADP+ <=> 3-(4-Hydroxyphenyl)pyruvate + NADPH + H+ (R03339, EC 1.1.1.237). Catalysed by hydroxycarboxylate dehydrogenase B: ldh.
2-Carboxy-2,5-dihydro-5-oxofuran-2-acetate <=> 2-Oxo-2,3-dihydrofuran-5-acetate. 2-Carboxy-2,5-dihydro-5-oxofuran-2-acetate <=> 2-Oxo-2,3-dihydrofuran-5-acetate + CO2 (R03470, EC 4.1.1.44). Catalysed by 4-carboxymuconolactone decarboxylase: AZOBR_70198, AZOBR_80011, AZOBR_p1130010.
2',3'-Cyclic AMP <=> 3'-AMP. 2',3'-Cyclic AMP + H2O <=> 3'-AMP (R03537, EC 3.1.4.16). Catalysed by 2',3'-cyclic-nucleotide 2'-phosphodiesterase: conserved protein of unknown function (AZOBR_140007).
3'-AMP <=> Adenosine. 3'-AMP + H2O <=> Adenosine + Orthophosphate (R01562, EC 3.1.3.6). Catalysed by 5'/3'-nucleotidase: surE.
2',3'-Cyclic UMP <=> 3'-UMP. 2',3'-Cyclic UMP + H2O <=> 3'-UMP (R03538, EC 3.1.4.16). Catalysed by 2',3'-cyclic-nucleotide 2'-phosphodiesterase: conserved protein of unknown function.
3'-UMP <=> Uridine. 3'-UMP + H2O <=> Uridine + Orthophosphate (R01877, EC 3.1.3.6). Catalysed by 5'/3'-nucleotidase: surE.
Carbamate <=> Carbamoyl phosphate. ATP + Carbamate <=> ADP + Carbamoyl phosphate (R01395, EC 2.7.2.2, 6.3.5.5). Catalysed by carbamate kinase: ybcF; carbamoyl-phosphate synthase large subunit: carB; carbamoyl-phosphate synthase small subunit: carA.
D-Allose 6-phosphate <=> D-Allulose 6-phosphate (R09030, EC 5.3.1.6). Catalysed by ribose 5-phosphate isomerase B: rpiB.
L-Selenocysteine <=> L-Alanine + Hydrogen selenide. L-Selenocysteine + Reduced acceptor <=> Hydrogen selenide + L-Alanine + Acceptor (R03599, EC 4.4.1.16). Catalysed by cysteine desulfurase / selenocysteine lyase: AZOBR_50059, AZOBR_70088, sufS (AZOBR_p110108), AZOBR_p270283.
Phylloquinone <=> Phylloquinol. Phylloquinone + NADH + H+ <=> Phylloquinol + NAD+ (R03816, EC 1.6.5.2). Catalysed by NAD(P)H dehydrogenase (quinone): AZOBR_p1130031; NAD(P)H dehydrogenase (quinone): wrbA; NAD(P)H dehydrogenase (quinone): qorB.
Glutaminyl-tRNA <=> L-Glutamyl-tRNA(Gln). Glutaminyl-tRNA + L-Glutamate + Orthophosphate + ADP <=> L-Glutamyl-tRNA(Gln) + L-Glutamine + ATP + H2O (R03905, EC 6.3.5.7). Catalysed by aspartyl-tRNA(Asn)/glutamyl-tRNA(Gln) amidotransferase subunit A: gatA (AZOBR_p1130198), AZOBR_p210142, AZOBR_p230064, AZOBR_p330023, AZOBR_p460031, AZOBR_p460066; aspartyl-tRNA(Asn)/glutamyl-tRNA(Gln) amidotransferase subunit B: gatB (AZOBR_p1130199); aspartyl-tRNA(Asn)/glutamyl-tRNA(Gln) amidotransferase subunit C: gatC (AZOBR_p1130197).
2',3'-Cyclic CMP <=> 3'-CMP. 2',3'-Cyclic CMP + H2O <=> 3'-CMP (R03929, EC 3.1.4.16). Catalysed by 2',3'-cyclic-nucleotide 2'-phosphodiesterase: conserved protein of unknown function.
3'-CMP <=> Cytidine. 3'-CMP + H2O <=> Cytidine + Orthophosphate (R02370, EC 3.1.3.6). Catalysed by 5'/3'-nucleotidase: surE.
3-Hydroxyisovaleryl-CoA <=> 3-Methylcrotonyl-CoA. 3-Hydroxyisovaleryl-CoA <=> 3-Methylcrotonyl-CoA + H2O (R04137, EC 4.2.1.17). Catalysed by enoyl-CoA hydratase: paaF1.
(2S,3S)-3-Hydroxy-2-methylbutanoyl-CoA <=> 2-Methylbut-2-enoyl-CoA. (2S,3S)-3-Hydroxy-2-methylbutanoyl-CoA <=> 2-Methylbut-2-enoyl-CoA + H2O (R04204, EC 4.2.1.17). Catalysed by enoyl-CoA hydratase: paaF1.
2-Methylbut-2-enoyl-CoA <=> (S)-2-Methylbutanoyl-CoA. (S)-2-Methylbutanoyl-CoA + Acceptor <=> 2-Methylbut-2-enoyl-CoA + Reduced acceptor (R03172, EC 1.3.8.1, 1.3.8.7). Catalysed by butyryl-CoA dehydrogenase: AZOBR_p210009; acyl-CoA dehydrogenase: AZOBR_140098, AZOBR_p150098, AZOBR_p270137, AZOBR_p310091, AZOBR_p340217.
2-Hydroxy-2-hydropyrone-4,6-dicarboxylate <=> 2-Pyrone-4,6-dicarboxylate. 2-Hydroxy-2-hydropyrone-4,6-dicarboxylate + NAD+ <=> 2-Pyrone-4,6-dicarboxylate + NADH + H+ (R04278, EC 1.1.1.312). Catalysed by 2-hydroxy-4-carboxymuconate semialdehyde hemiacetal dehydrogenase: ligC.
2-Pyrone-4,6-dicarboxylate <=> (1E)-4-Oxobut-1-ene-1,2,4-tricarboxylate. 2-Pyrone-4,6-dicarboxylate + H2O <=> (1E)-4-Oxobut-1-ene-1,2,4-tricarboxylate (R04277, EC 3.1.1.57). Catalysed by 2-pyrone-4,6-dicarboxylate lactonase: ligI (AZOBR_p310190).
(1E)-4-Oxobut-1-ene-1,2,4-tricarboxylate <=> (1E,3E)-4-Hydroxybuta-1,3-diene-1,2,4-tricarboxylate (R07839, EC 5.3.2.8). Catalysed by 4-oxalomesaconate tautomerase: AZOBR_p310191.
2-Hydroxy-2-hydropyrone-4,6-dicarboxylate <=> 2-Pyrone-4,6-dicarboxylate. 2-Hydroxy-2-hydropyrone-4,6-dicarboxylate + NADP+ <=> 2-Pyrone-4,6-dicarboxylate + NADPH + H+ (R04279, EC 1.1.1.312). Catalysed by 2-hydroxy-4-carboxymuconate semialdehyde hemiacetal dehydrogenase: ligC.
O-1-Alk-1-enyl-2-acyl-sn-glycero-3-phosphoethanolamine <=> 2-Acyl-1-(1-alkenyl)-sn-glycero-3-phosphate. O-1-Alk-1-enyl-2-acyl-sn-glycero-3-phosphoethanolamine + H2O <=> 2-Acyl-1-(1-alkenyl)-sn-glycero-3-phosphate + Ethanolamine (R07385, EC 3.1.4.4). Catalysed by phospholipase D1/2: AZOBR_20004.
4-Carboxy-4-hydroxy-2-oxoadipate <=> (1E)-4-Oxobut-1-ene-1,2,4-tricarboxylate. 4-Carboxy-4-hydroxy-2-oxoadipate <=> (1E)-4-Oxobut-1-ene-1,2,4-tricarboxylate + H2O (R04478, EC 4.2.1.83). Catalysed by 4-oxalomesaconate hydratase: AZOBR_p310193.
Phenylpropanoate <=> cis-3-(Carboxy-ethyl)-3,5-cyclo-hexadiene-1,2-diol. Phenylpropanoate + Oxygen + NADH + H+ <=> cis-3-(Carboxy-ethyl)-3,5-cyclo-hexadiene-1,2-diol + NAD+ (R06782, EC 1.14.12.19). Catalysed by 3-phenylpropionate/trans-cinnamate dioxygenase ferredoxin reductase component: AZOBR_p330134.
5-Hydroxyindoleacetaldehyde <=> 5-Hydroxyindoleacetate. 5-Hydroxyindoleacetaldehyde + NAD+ + H2O <=> 5-Hydroxyindoleacetate + H+ + NADH (R04903, EC 1.2.1.3). Catalysed by aldehyde dehydrogenase (NAD+): alDH2B, AZOBR_p340076, AZOBR_p440112.
L-Selenocystathionine <=> Selenohomocysteine. L-Selenocystathionine + H2O <=> Selenohomocysteine + Ammonia + Pyruvate (R04941, EC 4.4.1.13). Catalysed by cysteine-S-conjugate beta-lyase: metC.
Selenohomocysteine <=> L-Selenomethionine. Selenohomocysteine + 5-Methyltetrahydropteroyltri-L-glutamate <=> L-Selenomethionine + Tetrahydropteroyltri-L-glutamate (R09365, EC 2.1.1.13, 2.1.1.14). Catalysed by 5-methyltetrahydrofolate--homocysteine methyltransferase: AZOBR_140128, metH; 5-methyltetrahydropteroyltriglutamate--homocysteine methyltransferase: metE.
L-Selenomethionine <=> Selenomethionyl-tRNA(Met). ATP + L-Selenomethionine + tRNA(Met) <=> AMP + Diphosphate + Selenomethionyl-tRNA(Met) (R04773, EC 6.1.1.10). Catalysed by methionyl-tRNA synthetase: metG (AZOBR_130005).
D-Urobilinogen <=> Bilirubin beta-diglucuronide. Bilirubin beta-diglucuronide + 2 H2O + 3 Reduced acceptor <=> D-Urobilinogen + 2 D-Glucuronate + 3 Acceptor (R04979, EC 3.2.1.31). Catalysed by beta-glucuronidase: AZOBR_p310252, AZOBR_p310253.
2',3'-Cyclic GMP <=> Guanosine 3'-phosphate. 2',3'-Cyclic GMP + H2O <=> Guanosine 3'-phosphate (R05135, EC 3.1.4.16). Catalysed by 2',3'-cyclic-nucleotide 2'-phosphodiesterase: conserved protein of unknown function.
Guanosine 3'-phosphate <=> Guanosine. Guanosine 3'-phosphate + H2O <=> Guanosine + Orthophosphate (R02148, EC 3.1.3.6). Catalysed by 5'/3'-nucleotidase: surE.
Ethanol <=> Acetaldehyde. Ethanol + 2 Ferricytochrome c <=> 2 Ferrocytochrome c + Acetaldehyde + 2 H+ (R05198, EC 1.1.2.8). Catalysed by alcohol dehydrogenase (cytochrome c): exaA (AZOBR_180211), AZOBR_p330074.
trans-3-Chloroacrylic acid <=> trans-3-Chloroallyl aldehyde. trans-3-Chloroallyl aldehyde + H2O <=> trans-3-Chloroacrylic acid + 2 H+ (R05237, EC 1.2.1.3). Catalysed by aldehyde dehydrogenase (NAD+): alDH2B, AZOBR_p340076, AZOBR_p440112.
trans-3-Chloroallyl aldehyde <=> trans-3-Chloro-2-propene-1-ol. trans-3-Chloro-2-propene-1-ol + NAD+ <=> trans-3-Chloroallyl aldehyde + NADH + H+ (R05233, EC 1.1.1.1). Catalysed by S-(hydroxymethyl)glutathione dehydrogenase / alcohol dehydrogenase: frmA; acetaldehyde dehydrogenase / alcohol dehydrogenase: adhE; alcohol dehydrogenase, propanol-preferring: adhA.
cis-3-Chloroacrylic acid <=> cis-3-Chloroallyl aldehyde. cis-3-Chloroallyl aldehyde + H2O <=> cis-3-Chloroacrylic acid + 2 H+ (R05238, EC 1.2.1.3). Catalysed by aldehyde dehydrogenase (NAD+): alDH2B, AZOBR_p340076, AZOBR_p440112.
cis-3-Chloroallyl aldehyde <=> cis-3-Chloro-2-propene-1-ol. cis-3-Chloro-2-propene-1-ol + NAD+ <=> cis-3-Chloroallyl aldehyde + NADH + H+ (R05234, EC 1.1.1.1). Catalysed by S-(hydroxymethyl)glutathione dehydrogenase / alcohol dehydrogenase: frmA; acetaldehyde dehydrogenase / alcohol dehydrogenase: adhE; alcohol dehydrogenase, propanol-preferring: adhA.
Chloroacetic acid <=> Chloroacetaldehyde. Chloroacetaldehyde + NAD+ + H2O <=> Chloroacetic acid + NADH + H+ (R05286, EC 1.2.1.3). Catalysed by aldehyde dehydrogenase (NAD+): alDH2B, AZOBR_p340076, AZOBR_p440112.
Chloroacetaldehyde <=> 2-Chloroethanol. 2-Chloroethanol + 2 Ferricytochrome c <=> Chloroacetaldehyde + 2 Ferrocytochrome c + 2 H+ (R05285, EC 1.1.2.8). Catalysed by alcohol dehydrogenase (cytochrome c): exaA, AZOBR_p330074.
Chloroacetic acid <=> Glycolate. Chloroacetic acid + H2O <=> Glycolate + Hydrochloric acid (R05287, EC 3.8.1.2, 3.8.1.3). Catalysed by 2-haloacid dehalogenase: AZOBR_170008; haloacetate dehalogenase: AZOBR_40290.
2-Chloromaleylacetate <=> 2-Maleylacetate. 2-Chloromaleylacetate + NADH <=> 2-Maleylacetate + NAD+ + Cl- (R05355, EC 1.3.1.32). Catalysed by maleylacetate reductase: AZOBR_p310102.
cis-2-Chloro-4-carboxymethylenebut-2-en-1,4-olide <=> 2-Chloromaleylacetate. cis-2-Chloro-4-carboxymethylenebut-2-en-1,4-olide + H2O <=> 2-Chloromaleylacetate (R05511, EC 3.1.1.45). Catalysed by carboxymethylenebutenolidase: AZOBR_100317.
Cobalt-precorrin 3 <=> Cobalt-precorrin 4. Cobalt-precorrin 3 + S-Adenosyl-L-methionine <=> Cobalt-precorrin 4 + S-Adenosyl-L-homocysteine (R05809, EC 2.1.1.131). Catalysed by precorrin-3B C17-methyltransferase / cobalt-factor III methyltransferase: cobJ.
4-Fluoromuconolactone <=> 2-Maleylacetate. 4-Fluoromuconolactone + H2O <=> 2-Maleylacetate + Hydrofluoric acid (R08121, EC 3.1.1.45). Catalysed by carboxymethylenebutenolidase: AZOBR_100317.
Linamarin <=> Acetone cyanohydrin. Linamarin + H2O <=> Acetone cyanohydrin + beta-D-Glucose (R10040, EC 3.2.1.21). Catalysed by beta-glucosidase: bglA, bglA1, bglA2, bglA3.
2-Dehydro-3-deoxy-L-fuconate <=> 2,4-Diketo-3-deoxy-L-fuconate. 2-Dehydro-3-deoxy-L-fuconate + NAD+ <=> 2,4-Diketo-3-deoxy-L-fuconate + NADH + H+ (R10690, EC 1.1.1.434). Catalysed by 2-dehydro-3-deoxy-L-fuconate 4-dehydrogenase: AZOBR_40443.
Propane-1,2-diol <=> Hydroxyacetone. Propane-1,2-diol + NAD+ <=> Hydroxyacetone + NADH + H+ (R10717, EC 1.1.1.6). Catalysed by glycerol dehydrogenase: gldA.
(S)-2-Aminobutanoate <=> 2-Oxobutanoate. (S)-2-Aminobutanoate + 2-Oxoglutarate <=> 2-Oxobutanoate + L-Glutamate (R10991, EC 2.6.1.42). Catalysed by branched-chain amino acid aminotransferase: AZOBR_200131, ilvE, pabC.
(S)-2-Aminobutanoate <=> gamma-L-Glutamyl-L-2-aminobutyrate. ATP + L-Glutamate + (S)-2-Aminobutanoate <=> ADP + Orthophosphate + gamma-L-Glutamyl-L-2-aminobutyrate (R10993, EC 6.3.2.2). Catalysed by glutamate---cysteine ligase: gshA.
gamma-L-Glutamyl-L-2-aminobutyrate <=> Ophthalmate. ATP + gamma-L-Glutamyl-L-2-aminobutyrate + Glycine <=> ADP + Orthophosphate + Ophthalmate (R10994, EC 6.3.2.3). Catalysed by glutathione synthase: gshB.
Oxamate <=> Oxalate. Oxamate + H2O <=> Oxalate + Ammonia (R11617, EC 3.5.1.126). Catalysed by oxamate amidohydrolase: ggt (AZOBR_p1140087), AZOBR_p410006.
H. pylori KDO2-lipid IVA <=> Stearoyl-KDO2-lipid IVA. Octadecanoyl-[acyl-carrier protein] + H. pylori KDO2-lipid IVA <=> Stearoyl-KDO2-lipid IVA + Acyl-carrier protein (R12193, EC 2.3.1.-). Catalysed by Kdo2-lipid IVA lauroyltransferase/acyltransferase: AZOBR_180022.
Acyl-[acyl-carrier protein] <=> Acyl phosphate. Acyl-[acyl-carrier protein] + Orthophosphate <=> Acyl phosphate + Acyl-carrier protein (R12240, EC 2.3.1.274). Catalysed by phosphate acyltransferase: plsX (AZOBR_140254).
Daidzin <=> Daidzein. Daidzin + H2O <=> Daidzein + beta-D-Glucose (R13051, EC 3.2.1.21). Catalysed by beta-glucosidase: bglA, bglA1, bglA2, bglA3.
Acyl-[acyl-carrier protein] + Malonyl-[acyl-carrier protein] <=> 3-Oxoacyl-[acyl-carrier protein] + CO2 + Acyl-carrier protein (R02768, EC 2.3.1.179, 2.3.1.41). Catalysed by 3-oxoacyl-[acyl-carrier-protein] synthase I: AZOBR_50015; 3-oxoacyl-[acyl-carrier-protein] synthase II: fabF2, fabF1.

Other genes on the map
cytN (AZOBR_10259): cytochrome C oxydase, CytN subunit [K00404; EC 7.1.1.9]
cytO (AZOBR_10258): cytochrome C oxidase, CytO subunit [K00405]
cytP (AZOBR_10256): cytochrome C oxidase, CytP subunit [K00406]
AZOBR_50045: cytochrome c class I [K00406]
cytQ (AZOBR_10257): cytcbb3 cytochrome c oxidase CytQ subunit [K00407]
petA (AZOBR_p1140010): Ubiquinol-cytochrome C reductase, iron-sulfur subunit [K00411; EC 7.1.1.8]
atpB (AZOBR_70068): ATP synthase, F0 sector, a subunit [K02108]
atpF (AZOBR_70065): ATP synthase, F0 sector, b subunit [K02109]
atpF1 (AZOBR_70066): ATP synthase, F0 secto, b' subunit [K02109]
atpA (AZOBR_40304): ATP synthase, F1 sector, alpha subunit [K02111; EC 7.1.2.2, 7.2.2.1]
atpD (AZOBR_40306): ATP synthase, F1 sector, beta subunit [K02112; EC 7.1.2.2, 7.2.2.1]
atpH (AZOBR_40303): ATP synthase, F1 sector, delta subunit [K02113]
atpC (AZOBR_40307): ATP synthase, F1 sector, epsilon subunit epsilon [K02114]
atpG (AZOBR_40305): ATP synthase, F1 sector, gamma subunit [K02115]
coxG (AZOBR_150056): cytochrome c oxidase assembly protein [K02258]
coxA2 (AZOBR_150059): cytochrome c oxidase, subunit I [K02274; EC 7.1.1.9]
coxA1 (AZOBR_50047): cytochrome c oxidase, subunit I [K02274; EC 7.1.1.9]
coxB (AZOBR_150060): cytochrome c oxidase, subunit II [K02275; EC 7.1.1.9]
AZOBR_50046: cytochrome c oxidase subunit II [K02275; EC 7.1.1.9]
AZOBR_p440047: cytochrome c oxidase, subunit II [K02275; EC 7.1.1.9]
coxC (AZOBR_150055): cytochrome c oxidase, subunit III [K02276; EC 7.1.1.9]
AZOBR_50048: cytochrome c oxidase subunit III [K02276; EC 7.1.1.9]
cyoC (AZOBR_p220016): cytochrome o ubiquinol oxidase subunit III (Ubiquinol oxidase chain C) [K02299]
cyoD (AZOBR_p220015): cytochrome o ubiquinol oxidase, subunit IV (Ubiquinol oxidase chain D) [K02300]
torC (AZOBR_20020): cytochrome c-type protein torC [K03532]
ftsI (AZOBR_180093): division-specific transpeptidase [K03587; EC 3.4.16.4]
AZOBR_p440063: glycosyl transferase family 51 [K03814; EC 2.4.99.28]
AZOBR_10110: putative NADH dehydrogenase FAD-containing subunit transmembrane protein [K03885; EC 1.6.5.9]
AZOBR_70124: putative enzyme [K03885; EC 1.6.5.9]
AZOBR_170004: peptidoglycan glycosyltransferase (penicillin-binding protein 1A) [K05366; EC 2.4.99.28, 3.4.16.4]
AZOBR_200032: putative penicillin-binding protein pbpC/mrcB-like (fragment) [K05366; EC 2.4.99.28, 3.4.16.4]
AZOBR_20023: putative penicillin-binding protein pbpC/mrcB-like [K05366; EC 2.4.99.28, 3.4.16.4]
mrdA (AZOBR_100119): transpeptidase involved in peptidoglycan synthesis [K05515; EC 3.4.16.4]
dacC (AZOBR_130002): D-alanyl-D-alanine carboxypeptidase [K07258; EC 3.4.16.4]
AZOBR_70045: putative D-alanyl-D-alanine carboxypeptidase [K07258; EC 3.4.16.4]
AZOBR_p1100023: D-alanyl-D-alanine carboxypeptidase [K07259; EC 3.4.16.4, 3.4.21.-]
AZOBR_180203: cytochrome c2 [K08738]
AZOBR_180228: cytochrome C [K08738]
cycM (AZOBR_40272): cytochrome c [K08738]
cycA (AZOBR_p110118): cytochrome c [K08738]
cyc (AZOBR_p1130069): cytochrome c [K08738]
AZOBR_p280064: cytochrome C [K08738]
AZOBR_p330159: cytochrome C [K08738]
AZOBR_150005: putative phytoene desaturase [K10210; EC 1.14.99.44]
AZOBR_p440048: cytochrome c oxidase, subunit I [K15408; EC 7.1.1.9]
AZOBR_p330156: conserved protein of unknown function,Lipid-binding domain [K24843]
AZOBR_p310070: conserved protein of unknown function [K29029; EC 5.3.2.2]

Name of this pathway: Metabolic pathways - Azospirillum baldaniorum Sp245
KEGG pathway abs01100

Modules complete in this genome
Valine/isoleucine biosynthesis, pyruvate => valine / 2-oxobutanoate => isoleucine (M00019)
Serine biosynthesis, glycerate-3P => serine (M00020)
Cysteine biosynthesis, serine => cysteine (M00021)
Tryptophan biosynthesis, chorismate => tryptophan (M00023)
Ornithine biosynthesis, glutamate => ornithine (M00028)
De novo purine biosynthesis, PRPP + glutamine => IMP (M00048)
Adenine ribonucleotide biosynthesis, IMP => ADP,ATP (M00049)
Guanine ribonucleotide biosynthesis, IMP => GDP,GTP (M00050)
Pyrimidine ribonucleotide biosynthesis, UMP => UDP/UTP,CDP/CTP (M00052)
Cytochrome c oxidase, cbb3-type (M00156)
Polyamine biosynthesis, arginine => ornithine => putrescine (M00134)
Deoxyribonucleotide biosynthesis, ADP/GDP/CDP/UDP => dATP/dGTP/dCTP/dUTP (M00053)
beta-Oxidation, acyl-CoA synthesis (M00086)
Glucuronate degradation, glucuronate => pyruvate + glyceraldehyde-3P (M00061)
ADP-LDmanHep biosynthesis, sedoheptulose-7P => ADP-LDmanHep (M00064)
Histidine degradation, histidine => N-formiminoglutamate => glutamate (M00045)
Citrate cycle, first carbon oxidation, oxaloacetate => 2-oxoglutarate (M00010)
Glyoxylate cycle (M00012)
Glycolysis, core module involving three-carbon compounds (M00002)
Gluconeogenesis, oxaloacetate => fructose-6P (M00003)
PRPP biosynthesis, ribose-5P => PRPP (M00005)
Glycolysis (Embden-Meyerhof pathway), glucose => pyruvate (M00001)
Glutathione biosynthesis, glutamate => glutathione (M00118)
Pantothenate biosynthesis, valine/L-aspartate => pantothenate (M00119)
Pentose phosphate pathway, non-oxidative phase, fructose-6P => ribose-5P (M00007)
Proline biosynthesis, glutamate => proline (M00015)
Lysine biosynthesis, succinyl-DAP pathway, aspartate => lysine (M00016)
Threonine biosynthesis, aspartate => homoserine => threonine (M00018)
Coenzyme A biosynthesis, pantothenate => CoA (M00120)
Cobalamin biosynthesis, cobyrinate a,c-diamide => cobalamin (M00122)
Biotin biosynthesis, pimeloyl-ACP/CoA => biotin (M00123)
Propanoyl-CoA metabolism, propanoyl-CoA => succinyl-CoA (M00741)
Denitrification, nitrate => nitrogen (M00529)
Cytochrome c oxidase, prokaryotes (M00155)
UDP-Glc biosynthesis, Glc => UDP-Glc (M00549)
Cytochrome o ubiquinol oxidase (M00417)
Assimilatory nitrate reduction, nitrate => ammonia (M00531)
Isoleucine biosynthesis, threonine => 2-oxobutanoate => isoleucine (M00570)
Pimeloyl-ACP biosynthesis, BioC-BioH pathway, malonyl-ACP => pimeloyl-ACP (M00572)
Galacturonate degradation, bacteria, galacturonate => pyruvate + glyceraldehyde-3P (M00631)
Phosphate acetyltransferase-acetate kinase pathway, acetyl-CoA => acetate (M00579)
Leucine biosynthesis, 2-oxoisovalerate => 2-oxoisocaproate (M00432)
Fatty acid biosynthesis, initiation (M00082)
Fatty acid biosynthesis, elongation (M00083)
Pyruvate oxidation, pyruvate => acetyl-CoA (M00307)
beta-Oxidation (M00087)
Phosphatidylcholine (PC) biosynthesis, PE => PC (M00091)
Phosphatidylethanolamine (PE) biosynthesis, PA => PS => PE (M00093)
CAM (Crassulacean acid metabolism), light (M00169)
Nitrogen fixation, nitrogen => ammonia (M00175)
Arginine biosynthesis, ornithine => arginine (M00844)
dTDP-L-Rha biosynthesis, Glc-1P => dTDP-L-Rha (M00793)
Glycogen biosynthesis, glucose-1P => glycogen/starch (M00854)
Lipoic acid biosynthesis, plants and bacteria, octanoyl-ACP => dihydrolipoyl-E2/H (M00881)
Molybdenum cofactor biosynthesis, GTP => molybdenum cofactor (M00880)
Pyrimidine deoxyribonucleotide biosynthesis, UDP => dTTP (M00938)
Proline degradation, proline => glutamate (M00970)
Guanine ribonucleotide degradation, GMP => Urate (M00959)
UDP-GlcNAc biosynthesis, prokaryotes, Fru-6P => UDP-GlcNAc (M00909)
Adenine ribonucleotide degradation, AMP => Urate (M00958)
UDP-MurNAc biosynthesis, Fru-6P => UDP-MurNAc (M00995)
GDP-L-Fuc biosynthesis, GDP-Man => GDP-L-Fuc (M01016)
PreQ1 biosynthesis, GTP => 7-Aminomethyl-7-deazaguanine (M00988)
UDP-GlcA/GalA biosynthesis, UDP-Glc => UDP-GlcA => UDP-GalA (M00999)
UDP-Galf biosynthesis, UDP-Glc => UDP-Galf (M01004)
GDP-Man biosynthesis, Fru-6P => GDP-Man (M01000)

Related pathways
Glycolysis / Gluconeogenesis; Citrate cycle (TCA cycle); Pentose phosphate pathway; Pentose and glucuronate interconversions; Fructose and mannose metabolism; Galactose metabolism; Ascorbate and aldarate metabolism; Fatty acid biosynthesis; Fatty acid degradation; Ubiquinone and other terpenoid-quinone biosynthesis; Oxidative phosphorylation; Arginine biosynthesis; Purine metabolism; Pyrimidine metabolism; Alanine, aspartate and glutamate metabolism; Glycine, serine and threonine metabolism; Monobactam biosynthesis; Cysteine and methionine metabolism; Valine, leucine and isoleucine degradation; Valine, leucine and isoleucine biosynthesis; Lysine biosynthesis; Lysine degradation; Penicillin and cephalosporin biosynthesis; Arginine and proline metabolism; Carbapenem biosynthesis; Histidine metabolism; Tyrosine metabolism; Phenylalanine metabolism; Chlorocyclohexane and chlorobenzene degradation; Benzoate degradation; Fluorobenzoate degradation; Tryptophan metabolism; Phenylalanine, tyrosine and tryptophan biosynthesis; Novobiocin biosynthesis; beta-Alanine metabolism; Taurine and hypotaurine metabolism; Selenocompound metabolism; Cyanoamino acid metabolism; D-Amino acid metabolism; Glutathione metabolism; Starch and sucrose metabolism; Amino sugar and nucleotide sugar metabolism; Streptomycin biosynthesis; Polyketide sugar unit biosynthesis; Acarbose and validamycin biosynthesis; Lipopolysaccharide biosynthesis; O-Antigen nucleotide sugar biosynthesis; Exopolysaccharide biosynthesis; Peptidoglycan biosynthesis; Teichoic acid biosynthesis; Glycerolipid metabolism; Inositol phosphate metabolism; Glycerophospholipid metabolism; alpha-Linolenic acid metabolism; Pyruvate metabolism; Dioxin degradation; Xylene degradation; Toluene degradation; Chloroalkane and chloroalkene degradation; Naphthalene degradation; Aminobenzoate degradation; Glyoxylate and dicarboxylate metabolism; Nitrotoluene degradation; Propanoate metabolism; Styrene degradation; Butanoate metabolism; C5-Branched dibasic acid metabolism; One carbon pool by folate; Methane metabolism; Carbon fixation by Calvin cycle; Other carbon fixation pathways; Thiamine metabolism; Riboflavin metabolism; Vitamin B6 metabolism; Nicotinate and nicotinamide metabolism; Pantothenate and CoA biosynthesis; Biotin metabolism; Lipoic acid metabolism; Folate biosynthesis; Porphyrin metabolism; Terpenoid backbone biosynthesis; Limonene degradation; Carotenoid biosynthesis; Pinene, camphor and geraniol degradation; Sesquiterpenoid and triterpenoid biosynthesis; Nitrogen metabolism; Sulfur metabolism; Caprolactam degradation; Degradation of flavonoids; Biosynthesis of various plant secondary metabolites; Biosynthesis of unsaturated fatty acids; Biosynthesis of siderophore group nonribosomal peptides; Biosynthesis of vancomycin group antibiotics
